Cyanate Degradation (SMP0354983)

Organism: Campylobacter showae CSUNSWCD
Category: Metabolite Pathway / Metabolic
Propagated by homology from SMP0002111

Summary:
The cyanate degradation pathway begins with the transportation of cyanate into the cytosol through a cynX transporter. Once inside the cytosol cyanate reacts with hydrogen carbonate and a hydrogen ion through a cyanase resulting in the release of carbon dioxide and carbamate. Carbamate reacts spontaneously with hydrogen resulting in the release of ammonium and carbon dioxide. Carbon dioxide reacts with water through carbonic anhydrase resulting in the release of hydrogen ion and hydrogen carbonate.